A KEGG organism pathway
Organism: Rhizobium sp. 11515TR (Prokaryotes > Bacteria > Alphaproteobacteria > Rhizobium)
Projected from a reference pathway through KEGG orthologs, so not all of it need apply to this organism.

[Reaction sequence 1 (genes listed for only part of it)]
Step 1: UDP-N-acetyl-alpha-D-glucosamine => UDP-3-O-(3-hydroxytetradecanoyl)-N-acetylglucosamine. (3R)-3-Hydroxytetradecanoyl-[acyl-carrier protein] + UDP-N-acetyl-alpha-D-glucosamine <=> Acyl-carrier protein + UDP-3-O-(3-hydroxytetradecanoyl)-N-acetylglucosamine (R04567, EC 2.3.1.129). Catalysed by UDP-N-acetylglucosamine acyltransferase: lpxA (CKA34_11990).
Step 2: UDP-3-O-(3-hydroxytetradecanoyl)-N-acetylglucosamine => UDP-3-O-(3-hydroxytetradecanoyl)-D-glucosamine. UDP-3-O-(3-hydroxytetradecanoyl)-N-acetylglucosamine + H2O <=> UDP-3-O-(3-hydroxytetradecanoyl)-D-glucosamine + Acetate (R04587, EC 3.5.1.108). Catalysed by UDP-3-O-[3-hydroxymyristoyl] N-acetylglucosamine deacetylase: CKA34_14715.
Step 3: UDP-3-O-(3-hydroxytetradecanoyl)-D-glucosamine => UDP-2,3-bis(3-hydroxytetradecanoyl)glucosamine. UDP-3-O-(3-hydroxytetradecanoyl)-D-glucosamine + (3R)-3-Hydroxytetradecanoyl-[acyl-carrier protein] <=> UDP-2,3-bis(3-hydroxytetradecanoyl)glucosamine + Acyl-carrier protein (R04550, EC 2.3.1.191). Catalysed by UDP-3-O-[3-hydroxymyristoyl] glucosamine N-acyltransferase: lpxD (CKA34_11980).
Step 4: UDP-2,3-bis(3-hydroxytetradecanoyl)glucosamine => Lipid X. UDP-2,3-bis(3-hydroxytetradecanoyl)glucosamine + H2O <=> UMP + Lipid X (R04549, EC 3.6.1.54). Catalysed by UDP-2,3-diacylglucosamine hydrolase: CKA34_11995.
Step 5: UDP-2,3-bis(3-hydroxytetradecanoyl)glucosamine + Lipid X => Lipid A disaccharide. UDP-2,3-bis(3-hydroxytetradecanoyl)glucosamine + Lipid X <=> UDP + Lipid A disaccharide (R04606, EC 2.4.1.182). Catalysed by lipid-A-disaccharide synthase: CKA34_12000.
Step 6: Lipid A disaccharide => 2,3,2'3'-Tetrakis(3-hydroxytetradecanoyl)-D-glucosaminyl-1,6-beta-D-glucosamine 1,4'-bisphosphate. ATP + Lipid A disaccharide <=> ADP + 2,3,2'3'-Tetrakis(3-hydroxytetradecanoyl)-D-glucosaminyl-1,6-beta-D-glucosamine 1,4'-bisphosphate (R04657, EC 2.7.1.130). Catalysed by tetraacyldisaccharide 4'-kinase: CKA34_07170.
Step 7: 2,3,2'3'-Tetrakis(3-hydroxytetradecanoyl)-D-glucosaminyl-1,6-beta-D-glucosamine 1,4'-bisphosphate => 3-Deoxy-D-manno-octulosonyl-lipid IV(A). 2,3,2'3'-Tetrakis(3-hydroxytetradecanoyl)-D-glucosaminyl-1,6-beta-D-glucosamine 1,4'-bisphosphate + CMP-3-deoxy-D-manno-octulosonate <=> 3-Deoxy-D-manno-octulosonyl-lipid IV(A) + CMP (R04658, EC 2.4.99.12). Catalysed by 3-deoxy-D-manno-octulosonic-acid transferase: CKA34_07160.
Step 8: 3-Deoxy-D-manno-octulosonyl-lipid IV(A) => KDO2-lipid IVA. 3-Deoxy-D-manno-octulosonyl-lipid IV(A) + CMP-3-deoxy-D-manno-octulosonate <=> KDO2-lipid IVA + CMP (R05074, EC 2.4.99.13). Catalysed by 3-deoxy-D-manno-octulosonic-acid transferase: CKA34_07160.
Step 9: KDO2-lipid IVA => Lauroyl-KDO2-lipid IV(A). Dodecanoyl-[acyl-carrier protein] + KDO2-lipid IVA <=> Lauroyl-KDO2-lipid IV(A) + Acyl-carrier protein (R05146, EC 2.3.1.241). Catalysed by Kdo2-lipid IVA lauroyltransferase/acyltransferase: CKA34_13935, CKA34_19770.
Step 10: Lauroyl-KDO2-lipid IV(A) => KDO2-lipid A. Reaction R05075. No gene is listed for this step.

[Further reactions]
  1-Dephospho-KDO2-lipid A => 1-PEtN-KDO2-lipid A. Phosphatidylethanolamine + 1-Dephospho-KDO2-lipid A <=> Diacylglycerol + 1-PEtN-KDO2-lipid A (R12202, EC 2.7.8.43). Catalysed by lipid A ethanolaminephosphotransferase: CKA34_16380.
  Lipid IVB => Deacyl-lipid IVB. Lipid IVB + H2O <=> Deacyl-lipid IVB + (R)-3-Hydroxymyristic acid (R12198, EC 3.1.1.-). Catalysed by lipid A 3-O-deacylase: CKA34_13225.
  2,3,2'3'-Tetrakis(3-hydroxytetradecanoyl)-D-glucosaminyl-1,6-beta-D-glucosamine 1,4'-bisphosphate => Deacyl-lipid IVA. 2,3,2'3'-Tetrakis(3-hydroxytetradecanoyl)-D-glucosaminyl-1,6-beta-D-glucosamine 1,4'-bisphosphate + H2O <=> Deacyl-lipid IVA + (R)-3-Hydroxymyristic acid (R12199, EC 3.1.1.-). Catalysed by lipid A 3-O-deacylase: CKA34_13225.
  KDO2-lipid A => KDO2-lipid A 1-(2-aminoethyl diphosphate). Phosphatidylethanolamine + KDO2-lipid A <=> Diacylglycerol + KDO2-lipid A 1-(2-aminoethyl diphosphate) (R11555, EC 2.7.8.43). Catalysed by lipid A ethanolaminephosphotransferase: CKA34_16380.
  KDO2-lipid A 1-(2-aminoethyl diphosphate) => KDO2-lipid A 1,4'-bis(2-aminoethyl diphosphate). Phosphatidylethanolamine + KDO2-lipid A 1-(2-aminoethyl diphosphate) <=> Diacylglycerol + KDO2-lipid A 1,4'-bis(2-aminoethyl diphosphate) (R11557, EC 2.7.8.43). Catalysed by lipid A ethanolaminephosphotransferase: CKA34_16380.
  Octadecanoyl-[acyl-carrier protein] + H. pylori KDO2-lipid IVA <=> Stearoyl-KDO2-lipid IVA + Acyl-carrier protein (R12193, EC 2.3.1.-). Catalysed by Kdo2-lipid IVA lauroyltransferase/acyltransferase: CKA34_13935, CKA34_19770.
  3-Deoxy-D-manno-octulosonyl-lipid IV(A) + CMP-3-deoxy-D-manno-octulosonate <=> Di[3-deoxy-D-manno-octulosonyl]-lipid IV(A) + CMP (R06285, EC 2.4.99.13). Catalysed by 3-deoxy-D-manno-octulosonic-acid transferase: CKA34_07160.

[Other genes on the map]
  CKA34_01525: O-antigen ligase [K02847; EC 2.4.99.26]
  CKA34_02295: O-antigen ligase [K02847; EC 2.4.99.26]

This pathway is Lipopolysaccharide biosynthesis - Rhizobium sp. 11515TR.
KEGG pathway rhr00540
Class: Metabolism > Glycan biosynthesis and metabolism
